# Cardiolipin Biosynthesis CL(20:2(11Z,14Z)/16:0/22:5(4Z,7Z,10Z,13Z,16Z)/20:3(11Z,14Z,17Z)) (SMP0661305)

Organism: Rattus norvegicus
Category: Metabolite Pathway / Metabolic

## Summary
Cardiolipin (CL) is an important component of the inner mitochondrial membrane where it constitutes about 20% of the total lipid composition. It is essential for the optimal function of numerous enzymes that are involved in mitochondrial energy metabolism (Wikipedia). Cardiolipin biosynthesis occurs mainly in the mitochondria, but there also exists an alternative synthesis route for CDP-diacylglycerol that takes place in the endoplasmic reticulum. This second route may supplement this pathway. All membrane-localized enzymes are coloured dark green in the image. First, dihydroxyacetone phosphate (or glycerone phosphate) from glycolysis is used by the cytosolic enzyme glycerol-3-phosphate dehydrogenase [NAD(+)] to synthesize sn-glycerol 3-phosphate. Second, the mitochondrial outer membrane enzyme glycerol-3-phosphate acyltransferase esterifies an acyl-group to the sn-1 position of sn-glycerol 3-phosphate to form 1-acyl-sn-glycerol 3-phosphate (lysophosphatidic acid or LPA). Third, the enzyme 1-acyl-sn-glycerol-3-phosphate acyltransferase converts LPA into phosphatidic acid (PA or 1,2-diacyl-sn-glycerol 3-phosphate) by esterifying an acyl-group to the sn-2 position of the glycerol backbone. PA is then transferred to the inner mitochondrial membrane to continue cardiolipin synthesis. Fourth, magnesium-dependent phosphatidate cytidylyltransferase catalyzes the conversion of PA into CDP-diacylglycerol. Fifth, CDP-diacylglycerol--glycerol-3-phosphate 3-phosphatidyltransferase synthesizes phosphatidylglycerophosphate (PGP). Sixth, phosphatidylglycerophosphatase and protein-tyrosine phosphatase dephosphorylates PGP to form phosphatidylglycerol (PG). Last, cardiolipin synthase catalyzes the synthesis of cardiolipin by transferring a phosphatidyl group from a second CDP-diacylglycerol to PG. It requires a divalent metal cation cofactor.

## References
PMID 15057822, PMID 22673903, PMID 15489334, PMID 15632090